Pathway: Valine, leucine and isoleucine degradation - Bacillus thuringiensis serovar finitimus YBT-020
KEGG pathway btf00280
Organism: Bacillus thuringiensis serovar finitimus YBT-020 (Prokaryotes > Bacteria > Bacilli > Bacillus)
Genes are placed on KEGG's reference pathway by orthology. The organism may not use every step.
Class: Metabolism > Amino acid metabolism

Leucine degradation, leucine => acetoacetate + acetyl-CoA (module M00036, partly present)
1) L-Leucine <=> 4-Methyl-2-oxopentanoate. L-Leucine + 2-Oxoglutarate <=> 4-Methyl-2-oxopentanoate + L-Glutamate (R01090, EC 2.6.1.42). Catalysed by branched-chain amino acid aminotransferase: YBT020_07630, YBT020_09655.
2) 4-Methyl-2-oxopentanoate + Enzyme N6-(lipoyl)lysine => [Dihydrolipoyllysine-residue (2-methylpropanoyl)transferase] S-(3-methylbutanoyl)dihydrolipoyllysine. 4-Methyl-2-oxopentanoate + Thiamin diphosphate <=> 3-Methyl-1-hydroxybutyl-ThPP + CO2 (R07601, EC 1.2.4.4). Catalysed by 2-oxoisovalerate dehydrogenase E1 component subunit alpha: YBT020_20505; 2-oxoisovalerate dehydrogenase E1 component subunit beta: YBT020_20500. Then: 3-Methyl-1-hydroxybutyl-ThPP + Enzyme N6-(lipoyl)lysine <=> [Dihydrolipoyllysine-residue (2-methylpropanoyl)transferase] S-(3-methylbutanoyl)dihydrolipoyllysine + Thiamin diphosphate (R07602, EC 1.2.4.4). Catalysed by 2-oxoisovalerate dehydrogenase E1 component subunit alpha: YBT020_20505; 2-oxoisovalerate dehydrogenase E1 component subunit beta: YBT020_20500.
3) [Dihydrolipoyllysine-residue (2-methylpropanoyl)transferase] S-(3-methylbutanoyl)dihydrolipoyllysine => 3-Methylbutanoyl-CoA + Enzyme N6-(dihydrolipoyl)lysine. 3-Methylbutanoyl-CoA + Enzyme N6-(dihydrolipoyl)lysine <=> CoA + [Dihydrolipoyllysine-residue (2-methylpropanoyl)transferase] S-(3-methylbutanoyl)dihydrolipoyllysine (R04097, EC 2.3.1.168). Catalysed by 2-oxoisovalerate dehydrogenase E2 component (dihydrolipoyl transacylase): YBT020_20495.
4) Enzyme N6-(dihydrolipoyl)lysine => Enzyme N6-(lipoyl)lysine. Enzyme N6-(dihydrolipoyl)lysine + NAD+ <=> Enzyme N6-(lipoyl)lysine + NADH + H+ (R07618, EC 1.8.1.4). Catalysed by dihydrolipoyl dehydrogenase: acoL (YBT020_13840), YBT020_19510, YBT020_20510.
5) From the product of step 3: 3-Methylbutanoyl-CoA => 3-Methylcrotonyl-CoA. Reaction R04095. No gene is listed for this step.
6) 3-Methylcrotonyl-CoA => 3-Methylglutaconyl-CoA. Reaction R04138. No gene is listed for this step.
7) 3-Methylglutaconyl-CoA <=> (S)-3-Hydroxy-3-methylglutaryl-CoA. Reaction R02085. No gene is listed for this step.
8) (S)-3-Hydroxy-3-methylglutaryl-CoA => Acetoacetate. (S)-3-Hydroxy-3-methylglutaryl-CoA <=> Acetyl-CoA + Acetoacetate (R01360, EC 4.1.3.4). Catalysed by hydroxymethylglutaryl-CoA lyase: YBT020_12705.

Further reactions
- Propanoyl-CoA => (S)-Methylmalonyl-CoA. ATP + Propanoyl-CoA + HCO3- <=> ADP + Orthophosphate + (S)-Methylmalonyl-CoA (R01859, EC 6.4.1.3). Catalysed by propionyl-CoA carboxylase beta subunit: YBT020_25645.
- (S)-Methylmalonyl-CoA <=> (R)-Methylmalonyl-CoA. (R)-Methylmalonyl-CoA <=> (S)-Methylmalonyl-CoA (R02765, EC 5.1.99.1). Catalysed by methylmalonyl-CoA/ethylmalonyl-CoA epimerase: YBT020_09930, YBT020_25650.
- L-Leucine <=> 4-Methyl-2-oxopentanoate. L-Leucine + H2O + NAD+ <=> 4-Methyl-2-oxopentanoate + Ammonia + NADH + H+ (R01088, EC 1.4.1.9). Catalysed by leucine dehydrogenase: YBT020_20520.
- 3-Methyl-2-oxobutanoic acid + Thiamin diphosphate => 2-Methyl-1-hydroxypropyl-ThPP. 3-Methyl-2-oxobutanoic acid + Thiamin diphosphate <=> 2-Methyl-1-hydroxypropyl-ThPP + CO2 (R07599, EC 1.2.4.4). Catalysed by 2-oxoisovalerate dehydrogenase E1 component subunit alpha: YBT020_20505; 2-oxoisovalerate dehydrogenase E1 component subunit beta: YBT020_20500.
- 2-Methyl-1-hydroxypropyl-ThPP + Enzyme N6-(lipoyl)lysine <=> [Dihydrolipoyllysine-residue (2-methylpropanoyl)transferase] S-(2-methylpropanoyl)dihydrolipoyllysine + Thiamin diphosphate (R07600, EC 1.2.4.4). Catalysed by 2-oxoisovalerate dehydrogenase E1 component subunit alpha: YBT020_20505; 2-oxoisovalerate dehydrogenase E1 component subunit beta: YBT020_20500.
- (S)-3-Methyl-2-oxopentanoic acid + Thiamin diphosphate => 2-Methyl-1-hydroxybutyl-ThPP. (S)-3-Methyl-2-oxopentanoic acid + Thiamin diphosphate <=> 2-Methyl-1-hydroxybutyl-ThPP + CO2 (R07603, EC 1.2.4.4). Catalysed by 2-oxoisovalerate dehydrogenase E1 component subunit alpha: YBT020_20505; 2-oxoisovalerate dehydrogenase E1 component subunit beta: YBT020_20500.
- Enzyme N6-(lipoyl)lysine + 2-Methyl-1-hydroxybutyl-ThPP => [Dihydrolipoyllysine-residue (2-methylpropanoyl)transferase] S-(2-methylbutanoyl)dihydrolipoyllysine + Thiamin diphosphate. 2-Methyl-1-hydroxybutyl-ThPP + Enzyme N6-(lipoyl)lysine <=> [Dihydrolipoyllysine-residue (2-methylpropanoyl)transferase] S-(2-methylbutanoyl)dihydrolipoyllysine + Thiamin diphosphate (R07604, EC 1.2.4.4). Catalysed by 2-oxoisovalerate dehydrogenase E1 component subunit alpha: YBT020_20505; 2-oxoisovalerate dehydrogenase E1 component subunit beta: YBT020_20500.
- [Dihydrolipoyllysine-residue (2-methylpropanoyl)transferase] S-(2-methylbutanoyl)dihydrolipoyllysine => (S)-2-Methylbutanoyl-CoA + Enzyme N6-(dihydrolipoyl)lysine. (S)-2-Methylbutanoyl-CoA + Enzyme N6-(dihydrolipoyl)lysine <=> CoA + [Dihydrolipoyllysine-residue (2-methylpropanoyl)transferase] S-(2-methylbutanoyl)dihydrolipoyllysine (R03174, EC 2.3.1.168). Catalysed by 2-oxoisovalerate dehydrogenase E2 component (dihydrolipoyl transacylase): YBT020_20495.
- (S)-2-Methylbutanoyl-CoA => 2-Methylbut-2-enoyl-CoA. (S)-2-Methylbutanoyl-CoA + Acceptor <=> 2-Methylbut-2-enoyl-CoA + Reduced acceptor (R03172, EC 1.3.8.1). Catalysed by butyryl-CoA dehydrogenase: YBT020_26645.
- 2-Methylacetoacetyl-CoA => Propanoyl-CoA + Acetyl-CoA. Propanoyl-CoA + Acetyl-CoA <=> CoA + 2-Methylacetoacetyl-CoA (R00927, EC 2.3.1.16). Catalysed by acetyl-CoA acyltransferase: YBT020_24865.
- Acetyl-CoA <=> Acetoacetyl-CoA. 2 Acetyl-CoA <=> CoA + Acetoacetyl-CoA (R00238, EC 2.3.1.16, 2.3.1.9). Catalysed by acetyl-CoA C-acetyltransferase: YBT020_17775, YBT020_19800, YBT020_26660; acetyl-CoA acyltransferase: YBT020_24865.
- [Dihydrolipoyllysine-residue (2-methylpropanoyl)transferase] S-(2-methylpropanoyl)dihydrolipoyllysine => 2-Methylpropanoyl-CoA + Enzyme N6-(dihydrolipoyl)lysine. 2-Methylpropanoyl-CoA + Enzyme N6-(dihydrolipoyl)lysine <=> CoA + [Dihydrolipoyllysine-residue (2-methylpropanoyl)transferase] S-(2-methylpropanoyl)dihydrolipoyllysine (R02662, EC 2.3.1.168). Catalysed by 2-oxoisovalerate dehydrogenase E2 component (dihydrolipoyl transacylase): YBT020_20495.
- 2-Methylpropanoyl-CoA => 2-Methylprop-2-enoyl-CoA. 2-Methylpropanoyl-CoA + Acceptor <=> 2-Methylprop-2-enoyl-CoA + Reduced acceptor (R02661, EC 1.3.8.1). Catalysed by butyryl-CoA dehydrogenase: YBT020_26645.
- (S)-3-Hydroxyisobutyrate <=> (S)-Methylmalonate semialdehyde. (S)-3-Hydroxyisobutyrate + NAD+ <=> (S)-Methylmalonate semialdehyde + NADH + H+ (R05066, EC 1.1.1.31). Catalysed by 3-hydroxyisobutyrate dehydrogenase: YBT020_11960.
- (S)-Methylmalonate semialdehyde => Methylmalonate. (S)-Methylmalonate semialdehyde + NAD+ + H2O <=> Methylmalonate + NADH + H+ (R03869, EC 1.2.1.3). Catalysed by aldehyde dehydrogenase (NAD+): YBT020_07075, YBT020_14150, YBT020_17405, YBT020_25510.
- L-Valine <=> 3-Methyl-2-oxobutanoic acid. L-Valine + 2-Oxoglutarate <=> 3-Methyl-2-oxobutanoic acid + L-Glutamate (R01214, EC 2.6.1.42). Catalysed by branched-chain amino acid aminotransferase: YBT020_07630, YBT020_09655.
- L-Valine <=> 3-Methyl-2-oxobutanoic acid. L-Valine + H2O + NAD+ <=> 3-Methyl-2-oxobutanoic acid + Ammonia + NADH + H+ (R01434, EC 1.4.1.9). Catalysed by leucine dehydrogenase: YBT020_20520.
- 2-Methyl-3-oxopropanoate => Propanoyl-CoA. 2-Methyl-3-oxopropanoate + CoA + NAD+ <=> Propanoyl-CoA + CO2 + NADH + H+ (R00922, EC 1.2.1.27). Catalysed by malonate-semialdehyde dehydrogenase (acetylating) / methylmalonate-semialdehyde dehydrogenase: YBT020_11965.
- L-Isoleucine => (S)-3-Methyl-2-oxopentanoic acid. L-Isoleucine + H2O + Oxygen <=> (S)-3-Methyl-2-oxopentanoic acid + Ammonia + Hydrogen peroxide (R02197, EC 1.4.3.2). Catalysed by L-amino-acid oxidase: YBT020_09990, YBT020_10535.
- L-Isoleucine <=> (S)-3-Methyl-2-oxopentanoic acid. L-Isoleucine + 2-Oxoglutarate <=> (S)-3-Methyl-2-oxopentanoic acid + L-Glutamate (R02199, EC 2.6.1.42). Catalysed by branched-chain amino acid aminotransferase: YBT020_07630, YBT020_09655.
- L-3-Aminoisobutanoate <=> (S)-Methylmalonate semialdehyde. L-3-Aminoisobutanoate + 2-Oxoglutarate <=> (S)-Methylmalonate semialdehyde + L-Glutamate (R04188, EC 2.6.1.22). Catalysed by 4-aminobutyrate aminotransferase / (S)-3-amino-2-methylpropionate transaminase / 5-aminovalerate transaminase: YBT020_01675.

Compounds on the reference map, across all species
Acetyl-CoA; Thiamin diphosphate; Succinyl-CoA; Propanoyl-CoA; L-Leucine; 3-Methyl-2-oxobutanoic acid; Acetoacetate; L-Valine; 4-Methyl-2-oxopentanoate; Acetoacetyl-CoA; 2-Methyl-3-oxopropanoate; (S)-3-Hydroxy-3-methylglutaryl-CoA; L-Isoleucine; 2-Methylpropanoyl-CoA; (S)-3-Methyl-2-oxopentanoic acid; (S)-Methylmalonyl-CoA; (R)-3-Amino-2-methylpropanoate; (R)-Methylmalonyl-CoA; Methylmalonate; 3-Methylbutanoyl-CoA; 3-Methylcrotonyl-CoA; 3-Methylglutaconyl-CoA; L-3-Aminoisobutanoate; 2-Methylacetoacetyl-CoA; 2-Methylbut-2-enoyl-CoA; 2-Methylprop-2-enoyl-CoA; (2S,3S)-3-Hydroxy-2-methylbutanoyl-CoA; Branched chain fatty acid; 3-Hydroxyisovaleryl-CoA; (S)-3-Hydroxyisobutyryl-CoA; (S)-3-Hydroxyisobutyrate; (S)-Methylmalonate semialdehyde; Enzyme N6-(lipoyl)lysine; Enzyme N6-(dihydrolipoyl)lysine; 3-Methyl-1-hydroxybutyl-ThPP; [Dihydrolipoyllysine-residue (2-methylpropanoyl)transferase] S-(3-methylbutanoyl)dihydrolipoyllysine; 2-Methyl-1-hydroxypropyl-ThPP; [Dihydrolipoyllysine-residue (2-methylpropanoyl)transferase] S-(2-methylpropanoyl)dihydrolipoyllysine; 2-Methyl-1-hydroxybutyl-ThPP; [Dihydrolipoyllysine-residue (2-methylpropanoyl)transferase] S-(2-methylbutanoyl)dihydrolipoyllysine; (S)-2-Methylbutanoyl-CoA; 3-Hydroxyisovalerate

Related pathways
- Citrate cycle (TCA cycle); Pyrimidine metabolism; Valine, leucine and isoleucine biosynthesis; Propanoate metabolism; Terpenoid backbone biosynthesis
